NT5002 (franciscozorrilla/melanie_screen_GEMs): Amino acids and related molecules
Organism: an organism or community that the file does not name
3 reactions and 3 genes.
The model file names no subsystems; reactions are grouped by the subsystem or pathway that their identifiers have in BiGG, VMH, KEGG or MetaCyc, so a group may be only a fragment of its pathway.

reaction | equation | compartment | EC | gene rule | PMID
Imidazole glycerol 3 phosphate synthase | L-Glutamine + 5-[(5-phospho-1-deoxyribulos-1-ylamino)methylideneamino]-1-(5-phosphoribosyl)imidazole-4-carboxamide => 5-Amino-1-(5-Phospho-D-ribosyl)imidazole-4-carboxamide + D-erythro-1-(Imidazol-4-yl)glycerol 3-phosphate + L-Glutamate + 2 H+ | cytosol | 2.4.2.-, 4.1.3.-, 4.3.2. | NZ_CP072255_1_2158 | -
Histidinol phosphate transaminase | L-Glutamate + 3-(Imidazol-4-yl)-2-oxopropyl phosphate => 2-Oxoglutarate + H+ + L-Histidinol phosphate | cytosol | 2.6.1.9 | NZ_CP072255_1_3740 | -
Imidazolonepropionase | H2O + 4-Imidazolone-5-propanoate => N-Formimidoyl-L-glutamate | cytosol | 3.5.2, 3.5.2.7 | NZ_CP072255_1_3949 | -